# Biosynthesis of secondary metabolites - Amycolatopsis mongoliensis (part 2 of 3)
KEGG pathway amog01110
Organism: Amycolatopsis mongoliensis (Prokaryotes > Bacteria > Actinomycetota > Amycolatopsis)
The steps and any description are KEGG's general ones. This genome's genes are matched to them by orthology.

[Ergothioneine biosynthesis, bacteria, histidine => ergothioneine (module M01062, partly present)]
3. gamma-L-Glutamyl-L-cysteine + Hercynine => gamma-L-Glutamyl-S-(hercyn-2-yl)-L-cysteine S-oxide. Hercynine + gamma-L-Glutamyl-L-cysteine + Oxygen <=> gamma-L-Glutamyl-S-(hercyn-2-yl)-L-cysteine S-oxide + H2O (R11013, EC 1.14.99.50). Catalysed by gamma-glutamyl hercynylcysteine S-oxide synthase: egtB (QRX60_38825).
4. gamma-L-Glutamyl-S-(hercyn-2-yl)-L-cysteine S-oxide => S-(Hercyn-2-yl)-L-cysteine S-oxide. gamma-L-Glutamyl-S-(hercyn-2-yl)-L-cysteine S-oxide + H2O <=> S-(Hercyn-2-yl)-L-cysteine S-oxide + L-Glutamate (R11021, EC 3.5.1.118). Catalysed by gamma-glutamyl hercynylcysteine S-oxide hydrolase: egtC (QRX60_38820).
5. S-(Hercyn-2-yl)-L-cysteine S-oxide => Ergothioneine. Reaction R11023. No gene is listed for this step.

[Further reactions]
- trans,trans-Farnesyl diphosphate <=> Presqualene diphosphate. 2 trans,trans-Farnesyl diphosphate <=> Diphosphate + Presqualene diphosphate (R00702, EC 2.5.1.21). Catalysed by farnesyl-diphosphate farnesyltransferase: QRX60_45285.
- Presqualene diphosphate <=> Squalene. Presqualene diphosphate + NADPH + H+ <=> Diphosphate + Squalene + NADP+ (R02872, EC 2.5.1.21). Catalysed by farnesyl-diphosphate farnesyltransferase: QRX60_45285.
- 7,9,12-Octaketide intermediate 3 <=> Octaketide bicyclic intermediate. 7,9,12-Octaketide intermediate 3 <=> Octaketide bicyclic intermediate + H2O (R09305, EC 4.-.-.-). Catalysed by cyclase: QRX60_09285.
- OPC8-CoA <=> trans-2-Enoyl-OPC8-CoA. OPC8-CoA + FAD <=> trans-2-Enoyl-OPC8-CoA + FADH2 (R07888, EC 1.3.3.6). Catalysed by acyl-CoA oxidase: QRX60_18955.
- 3-Oxo-OPC8-CoA <=> OPC6-CoA. OPC6-CoA + Acetyl-CoA <=> CoA + 3-Oxo-OPC8-CoA (R07891, EC 2.3.1.16). Catalysed by acetyl-CoA acyltransferase: QRX60_26505, QRX60_26950, QRX60_34255, QRX60_37475.
- OPC6-CoA <=> trans-2-Enoyl-OPC6-CoA. OPC6-CoA + FAD <=> trans-2-Enoyl-OPC6-CoA + FADH2 (R07892, EC 1.3.3.6). Catalysed by acyl-CoA oxidase: QRX60_18955.
- 3-Oxo-OPC6-CoA <=> OPC4-CoA. OPC4-CoA + Acetyl-CoA <=> CoA + 3-Oxo-OPC6-CoA (R07895, EC 2.3.1.16). Catalysed by acetyl-CoA acyltransferase: QRX60_26505, QRX60_26950, QRX60_34255, QRX60_37475.
- OPC4-CoA <=> trans-2-Enoyl-OPC4-CoA. OPC4-CoA + FAD <=> trans-2-Enoyl-OPC4-CoA + FADH2 (R07896, EC 1.3.3.6). Catalysed by acyl-CoA oxidase: QRX60_18955.
- 3-Oxo-OPC4-CoA <=> (+)-7-Isojasmonic acid CoA. (+)-7-Isojasmonic acid CoA + Acetyl-CoA <=> CoA + 3-Oxo-OPC4-CoA (R07899, EC 2.3.1.16). Catalysed by acetyl-CoA acyltransferase: QRX60_26505, QRX60_26950, QRX60_34255, QRX60_37475.
- Acetyl-CoA <=> Acetoacetyl-CoA. 2 Acetyl-CoA <=> CoA + Acetoacetyl-CoA (R00238, EC 2.3.1.16, 2.3.1.9). Catalysed by acetyl-CoA C-acetyltransferase: QRX60_02930, QRX60_12230, QRX60_18820, QRX60_20050, QRX60_24275, QRX60_26540, QRX60_30415; acetyl-CoA acyltransferase: QRX60_26505, QRX60_26950, QRX60_34255, QRX60_37475.
- trans-Anhydromevalonate 5-phosphate <=> Isopentenyl phosphate. trans-Anhydromevalonate 5-phosphate <=> Isopentenyl phosphate + CO2 (R12895, EC 4.1.1.126). Catalysed by flavin prenyltransferase: QRX60_22760, QRX60_49275.
- Calicheamicin PsAg <=> Calicheamicin alpha1(I). dTDP-4-ethylamino-3-O-methyl-2,4-dideoxy-L-threo-pentopyranose + Calicheamicin PsAg <=> dTDP + Calicheamicin alpha1(I) (R11420, EC 2.4.2.-). Catalysed by calicheamicin aminopentosyltransferase: QRX60_49350.
- Calicheamicin alpha3(I) <=> Calicheamicin gamma(1)I. dTDP-4-ethylamino-3-O-methyl-2,4-dideoxy-L-threo-pentopyranose + Calicheamicin alpha3(I) <=> dTDP + Calicheamicin gamma(1)I (R11421, EC 2.4.2.-). Catalysed by calicheamicin aminopentosyltransferase: QRX60_49350.
- 2-Phosphoglycolate <=> Glycolate. 2-Phosphoglycolate + H2O <=> Glycolate + Orthophosphate (R01334, EC 3.1.3.18). Catalysed by phosphoglycolate phosphatase: QRX60_16235.
- Glycolate + Oxygen <=> Glyoxylate + Hydrogen peroxide (R00475, EC 1.1.3.15). Catalysed by glycolate dehydrogenase FAD-linked subunit: QRX60_04065, QRX60_12800, QRX60_20125, QRX60_50965.
- Hydrogen peroxide <=> Oxygen. 2 Hydrogen peroxide <=> Oxygen + 2 H2O (R00009, EC 1.11.1.6). Catalysed by catalase: QRX60_36630.
- Glyoxylate + L-Glutamate <=> 2-Oxoglutarate + Glycine. Glycine + 2-Oxoglutarate <=> Glyoxylate + L-Glutamate (R00372, EC 2.6.1.-). Catalysed by 2-aminoadipate transaminase: QRX60_11590.
- Glycine <=> L-Serine. 5,10-Methylenetetrahydrofolate + Glycine + H2O <=> Tetrahydrofolate + L-Serine (R00945, EC 2.1.2.1). Catalysed by glycine hydroxymethyltransferase: glyA (QRX60_01625), glyA (QRX60_14605), glyA (QRX60_21885).
- Hydroxypyruvate <=> D-Glycerate. D-Glycerate + NAD+ <=> Hydroxypyruvate + NADH + H+ (R01388, EC 1.1.1.26). Catalysed by glyoxylate reductase: QRX60_01460.
- Glycine <=> Ammonia. Glycine + Tetrahydrofolate + NAD+ <=> 5,10-Methylenetetrahydrofolate + Ammonia + CO2 + NADH + H+ (R01221, EC 1.4.1.27). Catalysed by glycine cleavage system P protein (glycine dehydrogenase): gcvP (QRX60_01640), gcvP (QRX60_38940); dihydrolipoyl dehydrogenase: lpdA (QRX60_24375), lpdA (QRX60_24590); glycine cleavage system T protein (aminomethyltransferase): gcvT (QRX60_01635); glycine cleavage system H protein: gcvH (QRX60_01630), gcvH (QRX60_38980).
- L-Proline <=> L-Prolyl-[pcp]. L-Proline + Peptidyl-carrier protein + ATP <=> L-Prolyl-[pcp] + AMP + Diphosphate (R06746, EC 6.2.1.53). Catalysed by L-proline---[L-prolyl-carrier protein] ligase: QRX60_49340.
- L-Prolyl-[pcp] <=> Pyrrole-2-carbonyl-[pcp]. L-Prolyl-[pcp] + 2 Electron-transferring flavoprotein <=> Pyrrole-2-carbonyl-[pcp] + 2 Reduced electron-transferring flavoprotein (R06747, EC 1.3.8.14). Catalysed by L-prolyl-PCP dehydrogenase: QRX60_49345.
- 4-Hydroxy-3-polyprenylbenzoate <=> 2-Polyprenylphenol. 2-Polyprenylphenol + CO2 <=> 4-Hydroxy-3-polyprenylbenzoate (R04985, EC 4.1.1.98). Catalysed by flavin prenyltransferase: QRX60_22760, QRX60_49275.
- 2-Methoxy-6-all-trans-polyprenyl-1,4-benzoquinol <=> 5-Methoxy-2-methyl-3-(all-trans-polyprenyl)benzene-1,4-diol. S-Adenosyl-L-methionine + 2-Methoxy-6-all-trans-polyprenyl-1,4-benzoquinol <=> S-Adenosyl-L-homocysteine + 5-Methoxy-2-methyl-3-(all-trans-polyprenyl)benzene-1,4-diol (R09737, EC 2.1.1.201). Catalysed by demethylmenaquinone methyltransferase / 2-methoxy-6-polyprenyl-1,4-benzoquinol methylase: QRX60_08665.
- D-Fructose 6-phosphate <=> D-Mannose 6-phosphate. D-Mannose 6-phosphate <=> D-Fructose 6-phosphate (R00772, EC 5.3.1.8). Catalysed by mannose-6-phosphate isomerase: QRX60_02850, manA (QRX60_19375).
- D-Mannose 6-phosphate <=> D-Mannose 1-phosphate (R01818, EC 5.4.2.8). Catalysed by phosphomannomutase: QRX60_06755, QRX60_19360.
- D-Mannose 1-phosphate <=> GDP-mannose. GTP + D-Mannose 1-phosphate <=> Diphosphate + GDP-mannose (R00885, EC 2.7.7.13). Catalysed by mannose-1-phosphate guanylyltransferase: QRX60_06215.
- L-Galactose <=> L-Galactono-1,4-lactone. L-Galactose + NAD+ <=> L-Galactono-1,4-lactone + NADH + H+ (R07675, EC 1.1.1.122). Catalysed by D-threo-aldose 1-dehydrogenase: QRX60_01505.
- Anthranilate <=> Anthraniloyl-CoA. ATP + Anthranilate + CoA <=> AMP + Diphosphate + Anthraniloyl-CoA (R00982, EC 6.2.1.32). Catalysed by 2-aminobenzoate-CoA ligase: QRX60_34135.
- Anthraniloyl-CoA <=> 2-Methylquinolin-4-ol. Anthraniloyl-CoA + 2 Malonyl-CoA <=> 2-Methylquinolin-4-ol + 3 CO2 + 3 CoA (R12049, EC 2.3.1.-). Catalysed by acyl carrier protein: QRX60_00185, QRX60_21465, QRX60_34880, QRX60_37435, QRX60_41690.
- Indoleglycerol phosphate <=> Indole. Indoleglycerol phosphate <=> Indole + D-Glyceraldehyde 3-phosphate (R02340, EC 4.2.1.20). Catalysed by tryptophan synthase alpha chain: trpA; tryptophan synthase beta chain: trpB; tryptophan synthase beta chain: QRX60_24040.
- L-Methionine <=> S-Adenosyl-L-methionine. Orthophosphate + Diphosphate + S-Adenosyl-L-methionine <=> ATP + L-Methionine + H2O (R00177, EC 2.5.1.6). Catalysed by S-adenosylmethionine synthetase: metK (QRX60_27580).
- Protomycinolide IV <=> Mycinamicin VIII. dTDP-D-desosamine + Protomycinolide IV <=> Mycinamicin VIII + dTDP (R10876, EC 2.4.1.-). Catalysed by protomycinolide IV desosaminyltransferase: QRX60_04000.
- L-4-Hydroxyphenylglycine + L-Arginine + L-Serine <=> Nocardicin G. 5 ATP + 3 L-4-Hydroxyphenylglycine + L-Arginine + L-Serine + H2O <=> 5 AMP + 5 Diphosphate + Nocardicin G + L-4-Hydroxyphenylglycyl-L-arginine (R10880). Catalysed by MbtH protein: QRX60_39215, QRX60_51075.
- 3,4-Dihydro-7-hydroxy-2-methylene-3-oxo-2H-1,4-benzoxazine-5-carboxylate <=> 3,4-Dihydro-7-methoxy-2-methylene-3-oxo-2H-1,4-benzoxazine-5-carboxylic acid (R11364, EC 2.1.1.-). Catalysed by O-methyltransferase: QRX60_04250.
- dTDP-3,4-dioxo-2,6-dideoxy-D-glucose <=> dTDP-4-oxo-2,6-dideoxy-D-glucose. dTDP-3,4-dioxo-2,6-dideoxy-D-glucose + NADPH + H+ <=> dTDP-4-oxo-2,6-dideoxy-D-glucose + NADP+ (R05526, EC 1.1.1.384). Catalysed by dTDP-3,4-didehydro-2,6-dideoxy-alpha-D-glucose 3-reductase: QRX60_49390.
- L-Aspartate <=> (2S)-2-Nitrobutanedioate. L-Aspartate + 3 NADPH + 3 H+ + 3 Oxygen <=> (2S)-2-Nitrobutanedioate + 3 NADP+ + 4 H2O (R12907, EC 1.14.13.248). Catalysed by L-aspartate N-monooxygenase (nitrosuccinate-forming): QRX60_22455.
- (2S)-2-Nitrobutanedioate <=> Nitrite. (2S)-2-Nitrobutanedioate <=> Fumarate + Nitrite (R12947, EC 4.3.99.5). Catalysed by nitrosuccinate lyase: QRX60_22460.
- 2-Hydroxy-5-methyl-1-naphthoate <=> 2,7-Dihydroxy-5-methyl-1-naphthoate. 2-Hydroxy-5-methyl-1-naphthoate + 2 Reduced ferredoxin + 2 H+ + Oxygen <=> 2,7-Dihydroxy-5-methyl-1-naphthoate + 2 Oxidized ferredoxin + H2O (R10796, EC 1.14.15.31). Catalysed by 2-hydroxy-5-methyl-1-naphthoate 7-hydroxylase: QRX60_23005, QRX60_51000, QRX60_51120.
- (S)-beta-Tyrosyl-[pcp] <=> (S)-3-Chloro-beta-tyrosyl-[pcp]. (S)-beta-Tyrosyl-[pcp] + FADH2 + Cl- + Oxygen + H+ <=> (S)-3-Chloro-beta-tyrosyl-[pcp] + FAD + 2 H2O (R11368, EC 1.14.19.-). Catalysed by flavin reductase: QRX60_00640, QRX60_51215.
- (S)-3-Chloro-beta-tyrosyl-[pcp] <=> (S)-3-Chloro-4,5-dihydroxy-beta-phenylalanyl-[pcp]. (S)-3-Chloro-beta-tyrosyl-[pcp] + FADH2 + Oxygen <=> (S)-3-Chloro-4,5-dihydroxy-beta-phenylalanyl-[pcp] + FAD + H2O (R10731, EC 1.14.14.15). Catalysed by two-component FAD-dependent monooxygenase: QRX60_50945, QRX60_51025, QRX60_51070.
- dTDP-4-oxo-6-deoxy-D-glucose <=> dTDP-4-amino-4,6-dideoxy-D-glucose. dTDP-4-amino-4,6-dideoxy-D-glucose + 2-Oxoglutarate <=> dTDP-4-oxo-6-deoxy-D-glucose + L-Glutamate (R02773, EC 2.6.1.33). Catalysed by dTDP-4-amino-4,6-dideoxy-D-glucose transaminase: QRX60_49190.
- (R)-2-Aza-beta-tyrosyl-[pcp] <=> (R)-2-Aza-3-chloro-beta-tyrosyl-[pcp]. (R)-2-Aza-beta-tyrosyl-[pcp] + FADH2 + Cl- + Oxygen + H+ <=> (R)-2-Aza-3-chloro-beta-tyrosyl-[pcp] + FAD + 2 H2O (R11393, EC 1.14.19.-). Catalysed by flavin reductase: QRX60_00640, QRX60_51215.
- Fe-coproporphyrin III <=> Heme. Fe-coproporphyrin III + 2 Hydrogen peroxide <=> Heme + 2 CO2 + 4 H2O (R11522, EC 1.3.98.5). Catalysed by hydrogen peroxide-dependent heme synthase: QRX60_27020.
- L-Arogenate <=> L-Phenylalanine. L-Arogenate <=> L-Phenylalanine + H2O + CO2 (R00691, EC 4.2.1.51). Catalysed by prephenate dehydratase: pheA.
- 3-Dehydroshikimate <=> 3,4-Dihydroxybenzoate. 3-Dehydroshikimate <=> 3,4-Dihydroxybenzoate + H2O (R01627, EC 4.2.1.118). Catalysed by 3-dehydroshikimate dehydratase: QRX60_34980.
- Cadaverine => N-Hydroxycadaverine. Cadaverine + FADH2 + Oxygen <=> N-Hydroxycadaverine + FAD + H2O (R13598, EC 1.14.13.-). Catalysed by putrescine/cadaverine/1,3-diaminopropane N-hydroxylase: QRX60_27240.
- trans,trans-Farnesyl diphosphate <=> di-trans,poly-cis-Undecaprenyl diphosphate. trans,trans-Farnesyl diphosphate + 8 Isopentenyl diphosphate <=> di-trans,poly-cis-Undecaprenyl diphosphate + 8 Diphosphate (R06447, EC 2.5.1.31). Catalysed by undecaprenyl diphosphate synthase: QRX60_49750.
- trans,trans-Farnesyl diphosphate <=> (1E,4S,5E,7R)-Germacra-1(10),5-dien-11-ol. trans,trans-Farnesyl diphosphate + H2O <=> (1E,4S,5E,7R)-Germacra-1(10),5-dien-11-ol + Diphosphate (R07647, EC 4.2.3.22). Catalysed by germacradienol/geosmin synthase: QRX60_04510.
- (1E,4S,5E,7R)-Germacra-1(10),5-dien-11-ol <=> Geosmin. (1E,4S,5E,7R)-Germacra-1(10),5-dien-11-ol + H2O <=> Geosmin + Acetone (R09487, EC 4.1.99.16). Catalysed by germacradienol/geosmin synthase: QRX60_04510.
- S-Farnesyl protein <=> Protein C-terminal S-farnesyl-L-cysteine. S-Farnesyl protein + H2O <=> Protein C-terminal S-farnesyl-L-cysteine + Peptide (R09845, EC 3.4.24.84). Catalysed by STE24 endopeptidase: QRX60_00595.
- Acyl-carrier protein + Malonyl-CoA <=> Malonyl-[acyl-carrier protein]. Malonyl-CoA + Acyl-carrier protein <=> CoA + Malonyl-[acyl-carrier protein] (R01626, EC 2.3.1.39). Catalysed by [acyl-carrier-protein] S-malonyltransferase: QRX60_00175, QRX60_03990, QRX60_49315.
- Ultra-long-chain mono-unsaturated trans-2-enoyl-[acyl-carrier protein] <=> Ultra-long-chain mono-unsaturated acyl-[acyl-carrier protein]. Ultra-long-chain mono-unsaturated acyl-[acyl-carrier protein] + NAD+ <=> Ultra-long-chain mono-unsaturated trans-2-enoyl-[acyl-carrier protein] + NADH + H+ (R13269, EC 1.3.1.118). Catalysed by meromycolic acid enoyl-[acyl-carrier protein] reductase: fabI (QRX60_38700).
- Ultra-long-chain di-unsaturated trans-2-enoyl-[acyl-carrier protein] <=> Ultra-long-chain di-unsaturated acyl-[acyl-carrier protein]. Ultra-long-chain di-unsaturated acyl-[acyl-carrier protein] + NAD+ <=> Ultra-long-chain di-unsaturated trans-2-enoyl-[acyl-carrier protein] + NADH + H+ (R13273, EC 1.3.1.118). Catalysed by meromycolic acid enoyl-[acyl-carrier protein] reductase: fabI.
- Acetyl-CoA <=> Malonyl-CoA. ATP + Acetyl-CoA + HCO3- <=> ADP + Orthophosphate + Malonyl-CoA (R00742, EC 6.4.1.2). Catalysed by acetyl-CoA/propionyl-CoA/long-chain acyl-CoA carboxylase, biotin carboxylase, biotin carboxyl carrier protein: QRX60_06625.
- Acetaldehyde <=> Acetate. Acetaldehyde + NAD+ + H2O <=> Acetate + NADH + H+ (R00710, EC 1.2.1.3). Catalysed by aldehyde dehydrogenase (NAD+): QRX60_06880, QRX60_23400, QRX60_45415, QRX60_45500.
- Acetate <=> Acetyl-CoA. ATP + Acetate + CoA <=> AMP + Diphosphate + Acetyl-CoA (R00235, EC 6.2.1.1). Catalysed by acetyl-CoA synthetase: acs (QRX60_14390), QRX60_39005, acsA (QRX60_41670), QRX60_43605.
- Propanoyl-CoA + Acetyl-CoA <=> 2-Methylacetoacetyl-CoA. Propanoyl-CoA + Acetyl-CoA <=> CoA + 2-Methylacetoacetyl-CoA (R00927, EC 2.3.1.16). Catalysed by acetyl-CoA acyltransferase: QRX60_26505, QRX60_26950, QRX60_34255, QRX60_37475.
- cis-beta-D-Glucosyl-2-hydroxycinnamate <=> cis-2-Hydroxycinnamate. cis-beta-D-Glucosyl-2-hydroxycinnamate + H2O <=> cis-2-Hydroxycinnamate + D-Glucose (R04998, EC 3.2.1.21). Catalysed by beta-glucosidase: QRX60_02100, QRX60_04785, QRX60_15585, QRX60_21805, QRX60_29670, QRX60_30710, QRX60_31275, QRX60_35905, QRX60_42470, QRX60_43045, QRX60_44280; beta-glucosidase: QRX60_04775, QRX60_11060, QRX60_16875, QRX60_18745, QRX60_25945, QRX60_31280, QRX60_40200, QRX60_43215, QRX60_43630.
- Acetaldehyde <=> Acetate. Acetaldehyde + NADP+ + H2O <=> Acetate + NADPH + H+ (R00711, EC 1.2.1.-). Catalysed by aldehyde dehydrogenase: QRX60_18105, QRX60_40970.
- Malonyl-CoA <=> 3-Hydroxyhexadeca-4,6,8,10,12,14-hexaenoyl-[acp]. 8 Malonyl-CoA + 7 NADPH + 7 H+ + Acyl-carrier protein <=> 3-Hydroxyhexadeca-4,6,8,10,12,14-hexaenoyl-[acp] + 8 CoA + 8 CO2 + 6 H2O + 7 NADP+ (R11435). Catalysed by enediyne polyketide synthase: QRX60_51225.
- 3-Hydroxyhexadeca-4,6,8,10,12,14-hexaenoyl-[acp] <=> 1,3,5,7,9,11,13-Pentadecaheptaene. 3-Hydroxyhexadeca-4,6,8,10,12,14-hexaenoyl-[acp] <=> 1,3,5,7,9,11,13-Pentadecaheptaene + CO2 + Acyl-carrier protein (R11436). Catalysed by enediyne core biosynthesis thioesterase: QRX60_51220.
- Malonyl-CoA <=> Dodecanoyl-[acyl-carrier protein]. Malonyl-CoA + Acetyl-CoA <=> Dodecanoyl-[acyl-carrier protein] (R11671). Catalysed by 3-oxoacyl-[acyl-carrier protein] reductase: QRX60_10365, QRX60_11730, QRX60_12235, QRX60_22565, QRX60_25515, QRX60_28445, QRX60_28970, QRX60_31620, fabG (QRX60_31830), QRX60_32715, QRX60_36280, QRX60_38705, QRX60_41845, QRX60_45085, QRX60_45485, QRX60_47905; [acyl-carrier-protein] S-malonyltransferase: QRX60_00175, QRX60_03990, QRX60_49315.
- Phosphoenolpyruvate + Glycerone <=> Pyruvate + Glycerone phosphate (R01012, EC 2.7.1.121). Catalysed by phosphoenolpyruvate---glycerone phosphotransferase subunit DhaK: dhaK (QRX60_20735).
- Pyruvate <=> Phosphoenolpyruvate. ATP + Pyruvate + H2O <=> AMP + Phosphoenolpyruvate + Orthophosphate (R00199, EC 2.7.9.2). Catalysed by pyruvate, water dikinase: ppsA (QRX60_41255).
- Pyruvate <=> Phosphoenolpyruvate. ATP + Pyruvate <=> ADP + Phosphoenolpyruvate (R00200, EC 2.7.1.40). Catalysed by pyruvate kinase: pyk (QRX60_26070), QRX60_40920.
- Pyruvate <=> Acetyl-CoA. Pyruvate + CoA + NAD+ <=> Acetyl-CoA + CO2 + NADH + H+ (R00209, EC 1.2.1.104). Catalysed by pyruvate dehydrogenase E1 component subunit alpha: pdhA (QRX60_41675); pyruvate dehydrogenase E1 component subunit beta: QRX60_41680; pyruvate dehydrogenase E1 component: aceE (QRX60_00125), QRX60_00770; dihydrolipoyl dehydrogenase: lpdA; pyruvate dehydrogenase E2 component (dihydrolipoyllysine-residue acetyltransferase): QRX60_09465, sucB (QRX60_24585), QRX60_41685.
- Pyruvate <=> Acetyl-CoA. 2 Reduced ferredoxin + Acetyl-CoA + CO2 + 2 H+ <=> 2 Oxidized ferredoxin + Pyruvate + CoA (R01196, EC 1.2.7.1, 1.2.7.11). Catalysed by pyruvate ferredoxin oxidoreductase alpha subunit: QRX60_41515; pyruvate ferredoxin oxidoreductase beta subunit: QRX60_41510; pyruvate ferredoxin oxidoreductase gamma subunit: QRX60_41520; 2-oxoglutarate/2-oxoacid ferredoxin oxidoreductase subunit alpha: QRX60_08535; 2-oxoglutarate/2-oxoacid ferredoxin oxidoreductase subunit beta: QRX60_08540.
- Oxaloacetate <=> Phosphoenolpyruvate. GTP + Oxaloacetate <=> GDP + Phosphoenolpyruvate + CO2 (R00431, EC 4.1.1.32). Catalysed by phosphoenolpyruvate carboxykinase (GTP): QRX60_12135, QRX60_44050.
- Oxaloacetate <=> Phosphoenolpyruvate. ITP + Oxaloacetate <=> IDP + Phosphoenolpyruvate + CO2 (R00726, EC 4.1.1.32). Catalysed by phosphoenolpyruvate carboxykinase (GTP): QRX60_12135, QRX60_44050.
- 4-Coumarate <=> 4-Hydroxystyrene. 4-Coumarate <=> 4-Hydroxystyrene + CO2 (R02952, EC 4.1.1.102). Catalysed by flavin prenyltransferase: QRX60_22760, QRX60_49275.
- Sinapyl alcohol <=> Syringyl lignin (R03919, EC 1.11.1.21). Catalysed by catalase-peroxidase: katG (QRX60_42515).
- Dopamine <=> 3,4-Dihydroxyphenylacetaldehyde. Dopamine + H2O + Oxygen <=> 3,4-Dihydroxyphenylacetaldehyde + Ammonia + Hydrogen peroxide (R04300, EC 1.4.3.21). Catalysed by primary-amine oxidase: QRX60_45020.
- 3-(4-Hydroxyphenyl)pyruvate <=> (S)-4-Hydroxymandelate. 3-(4-Hydroxyphenyl)pyruvate + Oxygen <=> (S)-4-Hydroxymandelate + CO2 (R06632, EC 1.13.11.46). Catalysed by 4-hydroxymandelate synthase: hppD (QRX60_51090).
- (S)-4-Hydroxymandelate <=> 4-Hydroxyphenylglyoxylate. (S)-4-Hydroxymandelate + Oxygen <=> 4-Hydroxyphenylglyoxylate + Hydrogen peroxide (R06633, EC 1.1.3.46). Catalysed by 4-hydroxymandelate oxidase: QRX60_06815.
- 4-Hydroxyphenylglyoxylate <=> L-4-Hydroxyphenylglycine. 4-Hydroxyphenylglyoxylate + L-Tyrosine <=> L-4-Hydroxyphenylglycine + 3-(4-Hydroxyphenyl)pyruvate (R06626, EC 2.6.1.103). Catalysed by (S)-3,5-dihydroxyphenylglycine transaminase: QRX60_51135.
- L-Tyrosine <=> 3-(4-Hydroxyphenyl)pyruvate. L-Tyrosine + 2-Oxoglutarate <=> 3-(4-Hydroxyphenyl)pyruvate + L-Glutamate (R00734, EC 2.6.1.9). Catalysed by histidinol-phosphate aminotransferase: hisC, cobC, QRX60_25015.
- Coniferyl alcohol <=> Guaiacyl lignin (R02596, EC 1.11.1.21). Catalysed by catalase-peroxidase: katG.
- 4-Coumaryl alcohol <=> p-Hydroxyphenyl lignin (R04007, EC 1.11.1.21). Catalysed by catalase-peroxidase: katG.
- Isopentenyl diphosphate + Geranyl diphosphate <=> 2-cis,6-trans-Farnesyl diphosphate. Geranyl diphosphate + Isopentenyl diphosphate <=> 2-cis,6-trans-Farnesyl diphosphate + Diphosphate (R08528, EC 2.5.1.68). Catalysed by short-chain Z-isoprenyl diphosphate synthase: QRX60_19045.
- Dimethylallyl diphosphate <=> tRNA containing 6-isopentenyladenosine. Dimethylallyl diphosphate + tRNA adenine <=> Diphosphate + tRNA containing 6-isopentenyladenosine (R01122, EC 2.5.1.75). Catalysed by tRNA dimethylallyltransferase: miaA (QRX60_25600).
- Dimethylallyl diphosphate <=> 1-Hydroxy-2-methyl-2-butenyl 4-diphosphate. Dimethylallyl diphosphate + 2 Oxidized ferredoxin + H2O <=> 1-Hydroxy-2-methyl-2-butenyl 4-diphosphate + 2 Reduced ferredoxin + 2 H+ (R08210, EC 1.17.7.4). Catalysed by 4-hydroxy-3-methylbut-2-en-1-yl diphosphate reductase: QRX60_19170.
- Menaquinone <=> Menaquinol. Menaquinone + H+ + NADH <=> Menaquinol + NAD+ (R02964, EC 1.6.5.2). Catalysed by NAD(P)H dehydrogenase (quinone): QRX60_06500; NAD(P)H dehydrogenase (quinone): QRX60_28505, wrbA (QRX60_30950), wrbA (QRX60_44940), wrbA (QRX60_48415); NAD(P)H dehydrogenase (quinone): QRX60_30340, QRX60_34205, QRX60_42030.
- Phylloquinol <=> Phylloquinone. Phylloquinone + NADH + H+ <=> Phylloquinol + NAD+ (R03816, EC 1.6.5.2). Catalysed by NAD(P)H dehydrogenase (quinone): QRX60_06500; NAD(P)H dehydrogenase (quinone): QRX60_28505, wrbA; NAD(P)H dehydrogenase (quinone): QRX60_30340, QRX60_34205, QRX60_42030.
- Diacetyl <=> (S)-Acetoin. Diacetyl + NADH + H+ <=> (S)-Acetoin + NAD+ (R09078, EC 1.1.1.304). Catalysed by meso-butanediol dehydrogenase / (S,S)-butanediol dehydrogenase / diacetyl reductase: QRX60_44165.
- L-Valine <=> 3-Methyl-2-oxobutanoic acid. L-Valine + H2O + NAD+ <=> 3-Methyl-2-oxobutanoic acid + Ammonia + NADH + H+ (R01434, EC 1.4.1.23, 1.4.1.9). Catalysed by leucine dehydrogenase: QRX60_23845; valine dehydrogenase (NAD+): QRX60_24235.
- L-Isoleucine <=> (S)-3-Methyl-2-oxopentanoic acid. L-Isoleucine + NAD+ + H2O <=> (S)-3-Methyl-2-oxopentanoic acid + Ammonia + NADH + H+ (R02196, EC 1.4.1.9). Catalysed by leucine dehydrogenase: QRX60_23845.
- 2-Oxoglutarate <=> Succinyl-CoA. 2 Reduced ferredoxin + Succinyl-CoA + CO2 + 2 H+ <=> 2 Oxidized ferredoxin + 2-Oxoglutarate + CoA (R01197, EC 1.2.7.11, 1.2.7.3). Catalysed by 2-oxoglutarate/2-oxoacid ferredoxin oxidoreductase subunit alpha: QRX60_08535; 2-oxoglutarate/2-oxoacid ferredoxin oxidoreductase subunit beta: QRX60_08540.
- 2-Oxoglutarate <=> Succinyl-CoA. 2-Oxoglutarate + CoA + NAD+ <=> Succinyl-CoA + CO2 + NADH + H+ (R08549, EC 1.2.1.105). Catalysed by dihydrolipoyl dehydrogenase: lpdA; multifunctional 2-oxoglutarate metabolism enzyme: QRX60_19705, QRX60_30370.
- L-Glutamate <=> 2-Oxoglutarate. 2 L-Glutamate + NADP+ <=> L-Glutamine + 2-Oxoglutarate + NADPH + H+ (R00114, EC 1.4.1.13). Catalysed by glutamate synthase (NADPH) large chain: gltB (QRX60_23815), gltB (QRX60_25250); glutamate synthase (NADPH) small chain: QRX60_23810, QRX60_25255.
- L-Glutamate <=> L-Glutamyl 5-phosphate. ATP + L-Glutamate <=> ADP + L-Glutamyl 5-phosphate (R00239, EC 2.7.2.11). Catalysed by glutamate 5-kinase: proB (QRX60_50195).
- L-Glutamate <=> N-Acetyl-L-glutamate. Acetyl-CoA + L-Glutamate <=> CoA + N-Acetyl-L-glutamate (R00259, EC 2.3.1.1). Catalysed by amino-acid N-acetyltransferase: QRX60_48390; glutamate N-acetyltransferase / amino-acid N-acetyltransferase: argJ (QRX60_47045); N-acetylglutamate synthase: QRX60_06175.
- N-Acetyl-L-glutamate <=> N-Acetyl-L-glutamate 5-phosphate. ATP + N-Acetyl-L-glutamate <=> ADP + N-Acetyl-L-glutamate 5-phosphate (R02649, EC 2.7.2.8). Catalysed by acetylglutamate kinase: argB (QRX60_47040).
- L-Glutamate + L-Aspartate 4-semialdehyde <=> 2-Oxoglutarate + L-2,4-Diaminobutanoate (R06977, EC 2.6.1.76). Catalysed by diaminobutyrate-2-oxoglutarate transaminase: ectB (QRX60_15685), QRX60_43570.
- Links L-2,4-Diaminobutanoate and 1,3-Diaminopropane. L-2,4-Diaminobutanoate <=> 1,3-Diaminopropane + CO2 (R07650, EC 4.1.1.86). Catalysed by L-2,4-diaminobutyrate decarboxylase: QRX60_27235.
- Uroporphyrinogen I <=> Coproporphyrinogen I. Uroporphyrinogen I <=> Coproporphyrinogen I + 4 CO2 (R04972, EC 4.1.1.37). Catalysed by uroporphyrinogen decarboxylase: hemE.
- Coproporphyrinogen III <=> Coproporphyrin III. Coproporphyrinogen III + 3 Oxygen <=> Coproporphyrin III + 3 Hydrogen peroxide (R04178, EC 1.3.3.15). Catalysed by protoporphyrinogen/coproporphyrinogen III oxidase: hemG.
- Protoporphyrin <=> Magnesium protoporphyrin. ATP + Protoporphyrin + Magnesium cation + H2O <=> ADP + Orthophosphate + Magnesium protoporphyrin + 2 H+ (R03877, EC 6.6.1.1). Catalysed by magnesium chelatase subunit D: QRX60_23705; magnesium chelatase subunit I: QRX60_38675.
- Heme <=> Heme O. Heme + H2O + trans,trans-Farnesyl diphosphate <=> Heme O + Diphosphate (R07411, EC 2.5.1.141). Catalysed by heme o synthase: QRX60_27960.
- Heme O <=> Heme A. Heme O + H2O + 2 Acceptor <=> Heme A + 2 Reduced acceptor (R07412, EC 1.17.99.9). Catalysed by heme a synthase: QRX60_28015.
- Heme <=> Biliverdin. Heme + 6 Reduced ferredoxin + 3 Oxygen + 6 H+ <=> Biliverdin + Fe2+ + CO + 6 Oxidized ferredoxin + 3 H2O (R11579, EC 1.14.15.20). Catalysed by heme oxygenase (biliverdin-producing, ferredoxin): QRX60_16320.
- 3-Phospho-D-glycerate <=> 3-Phospho-D-glyceroyl phosphate. ATP + 3-Phospho-D-glycerate <=> ADP + 3-Phospho-D-glyceroyl phosphate (R01512, EC 2.7.2.3). Catalysed by phosphoglycerate kinase: QRX60_27895.
- 3-Phospho-D-glycerate <=> 3-Phosphonooxypyruvate. 3-Phospho-D-glycerate + NAD+ <=> 3-Phosphonooxypyruvate + NADH + H+ (R01513, EC 1.1.1.95). Catalysed by D-3-phosphoglycerate dehydrogenase / 2-oxoglutarate reductase: serA (QRX60_02200).
- L-Serine <=> Pyruvate. L-Serine <=> Pyruvate + Ammonia (R00220, EC 4.3.1.17, 4.3.1.19). Catalysed by L-serine dehydratase: QRX60_01615; threonine dehydratase: ilvA (QRX60_02515), QRX60_15760, ilvA (QRX60_18865), QRX60_32320, QRX60_46065.
- L-Serine <=> O-Phospho-L-serine. O-Phospho-L-serine + H2O <=> L-Serine + Orthophosphate (R00582, EC 3.1.3.3). Catalysed by phosphoserine phosphatase: serB (QRX60_20835).
- O-Phospho-L-serine <=> 3-Phosphonooxypyruvate. O-Phospho-L-serine + 2-Oxoglutarate <=> 3-Phosphonooxypyruvate + L-Glutamate (R04173, EC 2.6.1.52). Catalysed by phosphoserine aminotransferase: serC (QRX60_16400).
- L-Serine <=> L-Cysteine. L-Serine + Hydrogen sulfide <=> L-Cysteine + H2O (R00891, EC 4.2.1.22). Catalysed by cystathionine beta-synthase: QRX60_18830.
- L-Serine <=> L-Cystathionine. L-Serine + L-Homocysteine <=> L-Cystathionine + H2O (R01290, EC 4.2.1.22). Catalysed by cystathionine beta-synthase: QRX60_18830.
- L-Homocysteine <=> L-Methionine. 5-Methyltetrahydrofolate + L-Homocysteine <=> Tetrahydrofolate + L-Methionine (R00946, EC 2.1.1.13). Catalysed by 5-methyltetrahydrofolate--homocysteine methyltransferase: metH (QRX60_38610), metH (QRX60_40075).
- 2-(2'-Methylthio)ethylmalic acid <=> 3-(2'-Methylthio)ethylmalic acid (R08620, EC 4.2.1.170). Catalysed by 3-isopropylmalate/(R)-2-methylmalate dehydratase large subunit: leuC, QRX60_32105, QRX60_32110.
- 2-Oxo-5-methylthiopentanoic acid <=> Homomethionine. 2-Oxo-5-methylthiopentanoic acid + L-Amino acid <=> Homomethionine + 2-Oxo acid (R08622, EC 2.6.1.-). Catalysed by branched-chain amino acid aminotransferase: QRX60_22465, QRX60_24640.
- L-Homocysteine <=> L-Methionine. 5-Methyltetrahydropteroyltri-L-glutamate + L-Homocysteine <=> Tetrahydropteroyltri-L-glutamate + L-Methionine (R04405, EC 2.1.1.14). Catalysed by 5-methyltetrahydropteroyltriglutamate--homocysteine methyltransferase: metE (QRX60_28265).
- D-Glycerate <=> 2-Phospho-D-glycerate. D-Glycerate + ATP <=> 2-Phospho-D-glycerate + ADP (R08572, EC 2.7.1.165). Catalysed by glycerate 2-kinase: QRX60_01465, QRX60_37310.
- 2-Phospho-D-glycerate <=> Phosphoenolpyruvate. 2-Phospho-D-glycerate <=> Phosphoenolpyruvate + H2O (R00658, EC 4.2.1.11). Catalysed by enolase 1/2/3: eno (QRX60_18465), eno (QRX60_42370).
- 2-Phospho-D-glycerate <=> 3-Phospho-D-glycerate (R01518, EC 5.4.2.11). Catalysed by 2,3-bisphosphoglycerate-dependent phosphoglycerate mutase: QRX60_08975.
- Ammonia <=> Carbamoyl phosphate. ATP + Ammonia + HCO3- <=> ADP + Carbamoyl phosphate + H2O (R00150, EC 2.7.2.2). Catalysed by carbamate kinase: QRX60_41610.
- Ammonia <=> L-Glutamine. L-Glutamine + H2O <=> L-Glutamate + Ammonia (R00256, EC 3.5.1.2, 6.3.5.5). Catalysed by glutaminase: QRX60_37405; carbamoyl-phosphate synthase large subunit: carB; carbamoyl-phosphate synthase small subunit: carA; phosphoribosylformylglycinamidine synthase subunit PurQ / glutaminase: purQ (QRX60_13260).
- L-Proline <=> (S)-1-Pyrroline-5-carboxylate. L-Proline + NAD+ <=> (S)-1-Pyrroline-5-carboxylate + NADH + H+ (R01248, EC 1.5.1.2). Catalysed by pyrroline-5-carboxylate reductase: proC (QRX60_08925).
- L-Proline <=> (S)-1-Pyrroline-5-carboxylate. L-Proline + NADP+ <=> (S)-1-Pyrroline-5-carboxylate + NADPH + H+ (R01251, EC 1.5.1.2). Catalysed by pyrroline-5-carboxylate reductase: proC.
- L-Proline <=> (S)-1-Pyrroline-5-carboxylate. L-Proline + Quinone <=> (S)-1-Pyrroline-5-carboxylate + Hydroquinone (R01253, EC 1.5.5.2). Catalysed by proline dehydrogenase: QRX60_27105.
- ATP + Glycerol <=> ADP + sn-Glycerol 3-phosphate (R00847, EC 2.7.1.30). Catalysed by glycerol kinase: glpK (QRX60_06660), glpK (QRX60_36235), glpK (QRX60_36250).
- Links sn-Glycerol 3-phosphate and Glycerol. sn-Glycerol 3-phosphate + H2O <=> Glycerol + Orthophosphate (R00841, EC 3.1.3.21). Catalysed by glycerol-1-phosphatase: QRX60_46980.
- Links D-Glyceraldehyde and D-Glycerate. D-Glyceraldehyde + NAD+ + H2O <=> D-Glycerate + NADH + H+ (R01752, EC 1.2.1.3). Catalysed by aldehyde dehydrogenase (NAD+): QRX60_06880, QRX60_23400, QRX60_45415, QRX60_45500.
- CDP-diacylglycerol <=> Phosphatidylserine. CDP-diacylglycerol + L-Serine <=> CMP + Phosphatidylserine (R01800, EC 2.7.8.8). Catalysed by CDP-diacylglycerol---serine O-phosphatidyltransferase: pssA (QRX60_15870).
- Phosphatidylserine <=> Phosphatidylethanolamine. Phosphatidylserine <=> Phosphatidylethanolamine + CO2 (R02055, EC 4.1.1.65). Catalysed by phosphatidylserine decarboxylase: QRX60_15875.
- Phosphatidate <=> CDP-diacylglycerol. CTP + Phosphatidate <=> Diphosphate + CDP-diacylglycerol (R01799, EC 2.7.7.41). Catalysed by phosphatidate cytidylyltransferase: QRX60_00800.
- Phosphatidate <=> 1-Acyl-sn-glycerol 3-phosphate. Phosphatidate + CoA <=> 1-Acyl-sn-glycerol 3-phosphate + Acyl-CoA (R02241, EC 2.3.1.51). Catalysed by 1-acyl-sn-glycerol-3-phosphate acyltransferase: QRX60_06050, QRX60_26010, QRX60_46810.
- Phosphatidylcholine <=> 1,2-Diacyl-sn-glycerol. Phosphatidylcholine + H2O <=> 1,2-Diacyl-sn-glycerol + Choline phosphate (R01312, EC 3.1.4.3). Catalysed by phospholipase C: QRX60_10825, QRX60_13710, QRX60_21655, QRX60_32290, QRX60_36125.
- 1,2-Diacyl-sn-glycerol <=> Phosphatidate. ATP + 1,2-Diacyl-sn-glycerol <=> ADP + Phosphatidate (R02240, EC 2.7.1.107). Catalysed by diacylglycerol kinase (ATP): QRX60_38415.
- Links Triacylglycerol and 1,2-Diacyl-sn-glycerol. Triacylglycerol + CoA <=> 1,2-Diacyl-sn-glycerol + Acyl-CoA (R02251, EC 2.3.1.20). Catalysed by wax synthase / diacylglycerol O-acyltransferase: QRX60_15545, QRX60_19530, QRX60_20250, QRX60_25275, QRX60_26260, QRX60_31185, QRX60_41115, QRX60_41120.
- Phosphatidylethanolamine <=> 1,2-Diacyl-sn-glycerol. Phosphatidylethanolamine + H2O <=> 1,2-Diacyl-sn-glycerol + Ethanolamine phosphate (R02052, EC 3.1.4.3). Catalysed by phospholipase C: QRX60_10825, QRX60_13710, QRX60_21655, QRX60_32290, QRX60_36125.
- Phosphatidylethanolamine <=> Phosphatidyl-N-methylethanolamine. S-Adenosyl-L-methionine + Phosphatidylethanolamine <=> S-Adenosyl-L-homocysteine + Phosphatidyl-N-methylethanolamine (R02056, EC 2.1.1.17). Catalysed by phosphatidylethanolamine/phosphatidyl-N-methylethanolamine N-methyltransferase: QRX60_18350.
- Phosphatidyl-N-methylethanolamine <=> Phosphatidyl-N-dimethylethanolamine. S-Adenosyl-L-methionine + Phosphatidyl-N-methylethanolamine <=> S-Adenosyl-L-homocysteine + Phosphatidyl-N-dimethylethanolamine (R03424, EC 2.1.1.71). Catalysed by phosphatidylethanolamine/phosphatidyl-N-methylethanolamine N-methyltransferase: QRX60_18350.
- Phosphatidyl-N-dimethylethanolamine <=> Phosphatidylcholine. S-Adenosyl-L-methionine + Phosphatidyl-N-dimethylethanolamine <=> S-Adenosyl-L-homocysteine + Phosphatidylcholine (R01320, EC 2.1.1.71). Catalysed by phosphatidylethanolamine/phosphatidyl-N-methylethanolamine N-methyltransferase: QRX60_18350.
- ADP <=> ATP. ATP + NDP <=> ADP + Nucleoside triphosphate (R00331, EC 2.7.4.6). Catalysed by nucleoside-diphosphate kinase: ndk (QRX60_50250).
- L-Ornithine <=> L-Glutamate 5-semialdehyde. L-Ornithine + 2-Oxoglutarate <=> L-Glutamate 5-semialdehyde + L-Glutamate (R00667, EC 2.6.1.13). Catalysed by ornithine--oxo-acid transaminase: rocD (QRX60_27190).
- L-Glutamate 5-semialdehyde <=> L-Glutamyl 5-phosphate. L-Glutamate 5-semialdehyde + Orthophosphate + NADP+ <=> L-Glutamyl 5-phosphate + NADPH + H+ (R03313, EC 1.2.1.41). Catalysed by glutamate-5-semialdehyde dehydrogenase: QRX60_23585.
